Phospholipid Biosynthesis CL(16:0/16:1(9Z)/17:0cycw7/16:0) (SMP0001331, PW001315)

Organism: Escherichia coli
Category: Metabolite Pathway / Metabolic

Description
Phospholipids are membrane components in E. coli. The major phospholipids of E. coli are phosphatidylethanolamine, phosphatidylglycerol, and cardiolipin. All phospholipids contain sn-glycerol-3-phosphate esterified with fatty acids at the sn-1 and sn-2 positions. The reaction starts from a glycerone phosphate (dihydroxyacetone phosphate) produced in glycolysis. The glycerone phosphate is transformed into an sn-glycerol 3-phosphate (glycerol 3 phosphate) by NADPH-driven glycerol-3-phosphate dehydrogenase. sn-Glycerol 3-phosphate is transformed to a 1-acyl-sn-glycerol 3-phosphate (lysophosphatidic acid). This can be achieved by an sn-glycerol-3-phosphate acyltransferase that interacts either with a long-chain acyl-CoA or with an acyl-[acp]. The 1-acyl-sn-glycerol 3-phosphate is transformed into a 1,2-diacyl-sn-glycerol 3-phosphate (phosphatidic acid) through a 1-acylglycerol-3-phosphate O-acyltransferase. This compound is then converted into a CPD-diacylglycerol through a CTP phosphatidate cytididyltransferase. CPD-diacylglycerol can be transformed either into an L-1-phosphatidylserine or an L-1-phosphatidylglycerol-phosphate through a phosphatidylserine synthase or a phosphatidylglycerophosphate synthase, respectively. The L-1-phosphatidylserine transforms into L-1-phosphatidylethanolamine through a phosphatidylserine decarboxylase. On the other hand, L-1-phosphatidylglycerol-phosphate gets transformed into an L-1-phosphatidyl-glycerol through a phosphatidylglycerophosphatase. These 2 products combine to produce a cardiolipin and an ethanolamine. The L-1 phosphatidyl-glycerol can also interact with cardiolipin synthase resulting in a glycerol and a cardiolipin.

Proteins
1-acyl-sn-glycerol-3-phosphate acyltransferase (plsC, P26647); Glycerol-3-phosphate dehydrogenase [NAD(P)+] (gpsA, P0A6S7); Phosphatidylglycerophosphatase A (pgpA, P18200); CDP-diacylglycerol--serine O-phosphatidyltransferase (pssA, P23830); Acyl carrier protein (acpP, P0A6A8); Glycerol-3-phosphate acyltransferase (plsB, P0A7A7); CDP-diacylglycerol--glycerol-3-phosphate 3-phosphatidyltransferase (pgsA, P0ABF8); cardiolipin synthase c (clsC, P75919); Phosphatidate cytidylyltransferase (cdsA, P0ABG1); Phosphatidylserine decarboxylase proenzyme (psd, P0A8K1); Phosphatidylglycerophosphatase B (pgpB, P0A924)

Metabolites
CDP-DG(19:1(9Z)/18:1(9Z)); CL(16:0/16:1(9Z)/17:0cycw7c/16:0); Carbon dioxide; Coenzyme A; Cytidine monophosphate; Cytidine triphosphate; DG(19:1(9Z)/18:1(9Z)/0:0); Dihydroxyacetone phosphate; Ethanolamine; Glycerol 3-phosphate; Hydrogen Ion; L-Serine; LPA(18:1(9Z)/0:0); NADP; NADPH; Octadecenoyl-CoA (N-C18:1CoA); PE(16:1(9Z)/17:0); PG(16:0/16:0); PGP(16:0/16:0); PGP(18:1(9Z)/18:1(9Z)); PS(16:1(9Z)/17:0); PS(19:iso/18:1(9Z)); Phosphate; Pyrophosphate; Stearoyl-CoA; Water

Steps
1. Dihydroxyacetone phosphate + Hydrogen Ion + NADPH => NADP + Glycerol 3-phosphate; catalyst: glycerol-3-phosphate dehydrogenase (aerobic) (gpsA); EC 1.1.1.94
2. Acyl carrier protein (acpP) + Glycerol 3-phosphate => Acyl carrier protein (acpP) + LPA(18:1(9Z)/0:0); catalyst: Glycerol-3-phosphate acyltransferase (plsB)
3. LPA(18:1(9Z)/0:0) + Stearoyl-CoA => Coenzyme A + DG(19:1(9Z)/18:1(9Z)/0:0); catalyst: 1-acyl-sn-glycerol-3-phosphate acyltransferase (plsC)
4. Cytidine triphosphate + Hydrogen Ion + DG(19:1(9Z)/18:1(9Z)/0:0) => CDP-DG(19:1(9Z)/18:1(9Z)) + Pyrophosphate; catalyst: Phosphatidate cytidylyltransferase (cdsA)
5. CDP-DG(19:1(9Z)/18:1(9Z)) + Glycerol 3-phosphate => Cytidine monophosphate + Hydrogen Ion + PGP(18:1(9Z)/18:1(9Z)); catalyst: CDP-diacylglycerol--glycerol-3-phosphate 3-phosphatidyltransferase (pgsA)
6. CDP-DG(19:1(9Z)/18:1(9Z)) + L-Serine => Cytidine monophosphate + Hydrogen Ion + PS(19:iso/18:1(9Z)); catalyst: CDP-diacylglycerol--serine O-phosphatidyltransferase (pssA)
7. Acyl carrier protein (acpP) + LPA(18:1(9Z)/0:0) => Acyl carrier protein (acpP) + DG(19:1(9Z)/18:1(9Z)/0:0); catalyst: 1-acyl-sn-glycerol-3-phosphate acyltransferase (plsC)
8. Octadecenoyl-CoA (N-C18:1CoA) + Glycerol 3-phosphate => Coenzyme A + LPA(18:1(9Z)/0:0); catalyst: Glycerol-3-phosphate acyltransferase (plsB)
9. Water + PGP(16:0/16:0) => PG(16:0/16:0) + Phosphate; catalyst: phosphatidylglycerophosphatase (pgpB, pgpA)
10. Hydrogen Ion + PS(16:1(9Z)/17:0) => PE(16:1(9Z)/17:0) + Carbon dioxide; catalyst: Phosphatidylserine decarboxylase proenzyme (psd)
11. PG(16:0/16:0) + PE(16:1(9Z)/17:0) => Ethanolamine + CL(16:0/16:1(9Z)/17:0cycw7c/16:0); catalyst: cardiolipin synthase c (clsC)

Linked pathways
glycolysis and pyruvate dehydrogenase (SMP00807)

References
PMID 26443744, PMID 8041620, PMID 9278503, PMID 16738553, PMID 10074094, PMID 6251087, PMID 6997313, PMID 1557036, PMID 2995358, PMID 2002065, PMID 9205837, PMID 3042771, PMID 7610040, PMID 3003065, PMID 8195097, PMID 9097040, PMID 2846511, PMID 8940025